bisabolene biosynthesis (engineered) in Klebsiella oxytoca
Subsystem of Klebsiella_oxytoca_Metacyc (JunGeng/Microbiota-D3), a genome-scale metabolic model of Klebsiella oxytoca. It holds 3 reactions and 2 genes.

- isopentenyl diphosphate <-> dimethylallyl diphosphate in the system. isopentenyl-diphosphate Delta-isomerase;isopentenyl-diphosphate delta-isomerase;isopentenyl diphosphate isomerase;isopentenyl pyrophosphate isomerase;IPP isomerase (EC 5.3.3.2), encoded by WP_032751178.1.
- dimethylallyl diphosphate + isopentenyl diphosphate -> geranyl diphosphate + diphosphate in the system. geranyl pyrophosphate synthase;dimethylallyltransferase;geranylpyrophosphate synthase;geranyl diphosphate synthase;dimethylallyltranstransferase (EC 2.5.1.1), encoded by WP_004848218.1.
- isopentenyl diphosphate + geranyl diphosphate -> (2E,6E)-farnesyl diphosphate + diphosphate in the system. farnesyl diphosphate synthase;omega,E,E-farnesyl diphosphate synthase;farnesyl pyrophosphate synthase (EC 2.5.1.10), encoded by WP_004848218.1.